One subsystem of AGORA2 Escherichia coli O26 H11 str CVM9952, a genome-scale metabolic model of Escherichia coli O26 H11 str CVM9952, version 2.01: 17 reactions and 25 genes.

1. Formate Dehydrogenase, EC 1.2.1.2
   Formate + NAD+ -> CO2 + NADH  (cytosol)
   Genes: BD54_RS03095 or BD54_RS0129135 or BD54_RS03090 or BD54_RS01225 or (BD54_RS11055 or BD54_RS11050) or BD54_RS11040 or BD54_RS11045 or BD54_RS11060

2. Glycolaldehyde dehydrogenase, EC 1.2.1.21
   glycolaldehyde + H2O + NAD+ <-> glycolate + 2 H+ + NADH  (cytosol)
   Genes: BD54_RS03930

3. Glycolate oxidase, EC 1.1.3.15
   glycolate + O2 -> glyoxylate + Hydrogen peroxide  (cytosol)
   Genes: BD54_RS04605 and unknown gene

4. glyoxalate carboligase, EC 4.1.1.47
   2 glyoxylate + H+ -> 2-Hydroxy-3-oxopropanoate + CO2  (cytosol)
   Genes: BD54_RS07725

5. hydroxypyruvate isomerase, EC 5.3.1.22
   3-hydroxypyruvate <-> 2-Hydroxy-3-oxopropanoate  (cytosol)
   Genes: BD54_RS07730 or BD54_RS13785

6. tartronate semialdehyde reductase irreversible
   2-Hydroxy-3-oxopropanoate + H+ + NADH -> D-glycerate + NAD+  (cytosol)
   Genes: BD54_RS07735 or BD54_RS19905

7. tartronate semialdehyde reductase, NADP, EC 1.1.1.60
   2-Hydroxy-3-oxopropanoate + H+ + NADPH <-> D-glycerate + NADP+  (cytosol)
   Genes: BD54_RS07735 or BD54_RS19905

8. Glyoxylate synthase, reversible, EC 2.3.3.9
   CoA + H+ + L-malate <-> Acetyl-CoA + glyoxylate + H2O  (cytosol)
   Genes: 1163738.3.3_44.peg or 1163738.3.4585_45.peg

9. Glycolate oxidase, EC 1.1.3.15
   glycolate + Ubiquinone-8 -> glyoxylate + Ubiquinol-8  (cytosol)
   Genes: BD54_RS04610 and BD54_RS04615 and BD54_RS04605

10. Glycolate oxidase, EC 1.1.3.15
   glycolate + Menaquinone 8 -> glyoxylate + Menaquinol 8  (cytosol)
   Genes: BD54_RS04610 and BD54_RS04605 and BD54_RS04615

11. Glycolate oxidase, EC 1.1.3.15
   2-Demethylmenaquinone 8 + glycolate -> 2-Demethylmenaquinol 8 + glyoxylate  (cytosol)
   Genes: BD54_RS04615 and BD54_RS04605 and BD54_RS04610

12. lacaldehyde reductase (S-propane-1,2-diol forming), EC 1.1.1.77
   H+ + (S)-lactaldehyde + NADH <-> (S)-propane-1,2-diol + NAD+  (cytosol)
   Genes: BD54_RS09325

13. Phosphoglycolate Phosphatase, EC 3.1.3.18
   2-phosphonatoglycolate(3-) + H2O -> glycolate + phosphate  (cytosol)
   Genes: BD54_RS19105

14. (R,R)-tartrate carboxy-lyase (D-glycerate-forming), irreversible
   H+ + L-tartrate -> CO2 + D-glycerate  (cytosol)
   Genes: BD54_RS10955 and BD54_RS10955

15. L(+)-tartrate dehydratase, EC 4.2.1.32
   L-tartrate -> H2O + Oxaloacetate  (cytosol)
   Genes: BD54_RS09910 or BD54_RS09905

16. tartrate dehydrogenase, EC 1.1.1.93
   NAD+ + L-tartrate <-> H+ + NADH + Oxaloglycolate  (cytosol)
   Genes: BD54_RS10955 and BD54_RS10955

17. meso-Tartaric acid:NAD+ oxidoreductase, EC 1.1.1.93
   NAD+ + meso-Tartrate <-> H+ + NADH + Oxaloglycolate  (cytosol)
   Genes: BD54_RS10955 and BD54_RS10955

Genes: BD54_RS03095, BD54_RS0129135, BD54_RS03090, BD54_RS01225, BD54_RS11055, BD54_RS11050, BD54_RS11040, BD54_RS11045, BD54_RS11060, BD54_RS03930, BD54_RS07725, 1163738.3.3_44.peg, 1163738.3.4585_45.peg, BD54_RS04605, BD54_RS04610, BD54_RS04615, BD54_RS07730, BD54_RS13785, BD54_RS09325, BD54_RS19105, BD54_RS10955, BD54_RS09910, BD54_RS09905, BD54_RS07735, BD54_RS19905

Subsystem: Glyoxylate and dicarboxylate metabolism